One subsystem of Path2Models BMID000000141250, a genome-scale metabolic model of Mycobacterium sp. (strain JLS): 5 reactions and 7 genes.
The model assigns no subsystems; reactions are grouped by the KEGG pathway of their KEGG reaction, so a group may be only a fragment of its pathway. Arrows are two-way because the pipeline did not curate directions.

reaction | equation | compartment | EC | gene rule | PMID
acetyl-CoA:2,4-diamino-6-nitrotoluene N-acetyltransferase | acetyl-CoA(4-) + 2,4-Diamino-6-nitrotoluene ⇌ 4-Acetamido-2-amino-6-nitrotoluene + CoA | intracellular | 2.3.1.5 | Mjls_0201 | -
R08034 | 2,4-Diamino-6-nitrotoluene ⇌ 2,4-Diamino-6-hydroxylaminotoluene | intracellular | 1.12.7.2, 1.12.99.6, 1.2.7.1, 1.2.7.4, 1.2.99.2, 2.1.1.245 | Mjls_0478 or Mjls_0479 or Mjls_0480 or Mjls_4985 or Mjls_2131 | -
R08042 | H2O + 2-hydroxylamino-4,6-dinitrotoluene + 2 NAD(+) ⇌ 2 H(+) + 2 NADH(2-) + 2,4,6-trinitrotoluene | intracellular | 1.-.-.- | Mjls_4877 | -
R08017 | 2 H(+) + 2 NADH(2-) + 2,4,6-trinitrotoluene ⇌ 4-hydroxylamino-2,6-dinitrotoluene + H2O + 2 NAD(+) | intracellular | 1.-.-.- | Mjls_4877 | -
R08014 | 2 H(+) + 2,4,6-trinitrotoluene + 2 NADPH ⇌ 4-hydroxylamino-2,6-dinitrotoluene + H2O + 2 NADP(+) | intracellular | 1.-.-.-, 1.7.1.- | Mjls_4877 | -

Genes: Mjls_0201, Mjls_0478, Mjls_0479, Mjls_0480, Mjls_4985, Mjls_2131, Mjls_4877

Subsystem: Nitrotoluene degradation